511145.12.PATRIC.KEGGprot.bhi (csbl/cdifficile_diet_interactions): Reactions with no subsystem
Organism: an organism or community that the file does not name
115 reactions and 199 genes.
Gene identifiers with a prefix, such as len:LEP3755_41050, appear to be sequence matches in KEGG and can belong to other species.

reaction | equation | compartment | EC | gene rule | PMID
rxn31228_c: Alpha-Amylase, Amy3, Putative / 1,4-Alpha-D-Glucan Glucanohydrolase, Putative | Starch <=> Dextrin | cytosol | 3.2.1.1 | len:LEP3755_41050 or pphe:PP2015_2223 or eco:b3571 or eco:b1927 | -
rxn33241_c: O3-Acetyl-L-serine acetate-lyase (adding hydrogen sulfide) | H2S2O3 + O-Acetyl-L-serine + trdrd <=> Acetate + Sulfite + L-Cysteine + trdox + H+ | cytosol | 2.5.1.47, 2.5.1.49 | mgy:MGMSRv2__0393 or eco:b2414 or pfla:Pflav_073950 | -
rxn06694_c: Acetate:citrate-(pro-3S)-lyase(thiol-form) ligase (AMP-forming) | Citrate (pro-3S)-lyase (thiol form) + ATP + Acetate <=> Citrate (pro-3S)-lyase (acetyl form) + PPi + AMP + H+ | cytosol | 6.2.1.22 | eco:b0618 | -
rxn00265_c: Citrate Oxaloacetate-Lyase (Forming Acetate From The Pro-S Carboxymethyl Group Of Citrate) | Citrate <=> Acetate + Oxaloacetate | cytosol | 4.1.3.6 | eco:b0615 or eco:b0617 or eco:b0616 | -
rxn31408_c: Hydrogen Sulfide Nadp Oxidoreductase | 3 H2O + NADP + H2S <=> NADPH + 5 H+ + Sulfite | cytosol | - | eco:b2763 or aes:C2U30_08740 or gpo:GPOL_c17950 or eco:b2764 or rpc:RPC_0660 | -
rxn32907_c: O-Succinylhomoserine (Thiol)-Lyase | L-Cysteine + O-Succinyl-L-homoserine => Cystathionine + Succinate + H+ | cytosol | 2.5.1.48 | eco:b3939 | -
protein_rxn: Protein biosynthesis | 0.5 L-Alanine + 0.25 L-Arginine + 0.5 L-Asparagine + 0.5 L-Aspartate + 0.05 L-Cysteine + 0.25 L-Glutamine + 0.5 L-Glutamate + 0.5 Glycine + 0.05 L-Histidine + 0.5 L-Isoleucine + 0.5 L-Leucine + 0.5 L-Lysine + 0.25 L-Methionine + 0.5 L-Phenylalanine + 0.25 L-Proline + 0.5 L-Serine + 0.5 L-Threonine + 0.05 L-Tryptophan + 0.25 L-Tyrosine + 0.5 L-Valine + H2O + 20 ATP => Protein biosynthesis + 20 ADP + 20 Phosphate | cytosol | - | - | -
biomass_GmPos: Biomass Reaction | 0.4 Protein biosynthesis + 0.15 RNA transcription + 0.05 DNA replication + 0.05 Lipid + 0.2 Cell Wall polymer + 0.2 Cofactor Pool + 20 H2O + 20 ATP => Biomass + 20 ADP + 20 Phosphate | cytosol | - | - | -
rxn16520_c: UDP-N-acetyl-D-glucosamine:protein-O-beta-N-acetyl-D-glucosaminyl transferase | UDP-N-acetylglucosamine + [Protein]-L-serine <=> [Protein]-3-O-(N-acetyl-D-glucosaminyl)-L-serine + UDP | cytosol | 2.4.1.255 | puf:UFO1_2904 or palc:A0T30_11260 or bgm:CAL15_08045 or fam:OYT1_ch0373 | -
rxn32605_c: dTDPglucose 4-epimerase | dTDPglucose <=> dTDP-galactose | cytosol | 5.1.3.2 | palg:HFP57_15710 or sace:GIY23_15865 or eco:b0759 or ttr:Tter_1848 | -
rxn16334_c: menaquinol:O2 oxidoreductase (H+-transporting) | O2 + 2 Menaquinol <=> 2 H2O + 2 mql7 | cytosol | 1.10.3.12 | pvo:PVOR_12300 or kyr:CVV65_10440 or anm:GFC28_2744 or anx:ACH33_00660 | -
rxn32810_c: 3'(2'),5'-BISPHOSPHATE-NUCLEOTIDASE-RXN | Adenosine 3-5-bisphosphate + H2O => Phosphate + AMP | cytosol | 3.1.3.7 | eun:UMNK88_5161 or dal:Dalk_2742 or kst:KSMBR1_2007 or ecx:EcHS_A1375 | -
rxn31424_c: Geranylgeranyl Reductase | Geranylgeranyl diphosphate + NADPH + 5 H+ <=> NADP + Phytyl diphosphate | cytosol | - | cij:WG74_05085 or cpat:CLPA_c27280 or plt:Plut_0016 | -
rxn06429_c: NADH:(quinone-acceptor) oxidoreductase | Vitamin K + NADH + H+ <=> Reduced Vitamin K + NAD | cytosol | 1.6.5.2 | eco:b1004 or dat:HRM2_16600 or dgi:Desgi_2643 or ncn:BZZ01_16035 or cvi:CV_0290 or eko:EKO11_2936 or eco:b4211 or esj:SJ05684_b55300 | -
rxn37889_c: 1.3.1.10-RXN | Acyl-[acyl-carrier protein] + NADP <=> trans-2,3-Dehydroacyl-[acyl-carrier protein] + NADPH + H+ | cytosol | 1.3.1.10, 1.3.1.104, 1.3.1.39 | eco:b1288 | -
rxn26310_c: Pled | 2 GTP <=> cdiGMP + 2 PPi + 2 H+ | cytosol | 2.7.7.65 | mfla:GO485_06605 or ipa:Isop_0901 or caby:Cabys_1654 or pgo:FSB84_16470 or azm:DM194_07610 or mnr:ACZ75_08455 or eco:b1535 or eclg:EC036_18640 or swo:Swol_0600 or afw:Anae109_2257 or cpaf:C6V80_04745 or agi:FSB73_00360 or sulf:CAP31_05005 or kst:KSMBR1_1896 or vbh:CMV30_08950 or sua:Saut_0637 or ppd:Ppro_3362 or ecoo:ECRM13514_2294 or tjr:TherJR_1765 or sesp:BN6_07160 or gtl:EP073_00665 or rpod:E0E05_07375 or mzi:HWN40_06070 or ccl:Clocl_0595 or mpz:Marpi_0688 or dba:Dbac_1483 or ark:D6B99_10460 or fgg:FSB75_09435 or eco:b1490 or rhl:LPU83_1686 or mbu:Mbur_2108 or hmr:Hipma_0333 | -
rxn26073_c: Phosphodiesterase (Misleading) | H2O + cdiGMP <=> 5'-Phosphoguanylyl(3'->5')guanosine + H+ | cytosol | 3.1.4.52 | efe:EFER_1580 or eun:UMNK88_pEnt24 or elh:ETEC_4447 or vcl:VCLMA_A1440 or kre:GWK63_13785 or ect:ECIAI39_4563 or eco:b0315 or setc:CFSAN001921_24510 or esc:Entcl_0775 or kna:B0W47_00985 or lew:DAI21_21145 or eun:UMNK88_1894 | -
rxn32425_c: Cyanoglycoside glucohydrolase | Cyanoglycoside + H2O <=> Cyanohydrin + D-Glucose | cytosol | 3.2.1.21 | eco:b2132 or now:GBF35_11770 or lxy:O159_27230 or noa:BKM31_32915 | -
rxn29965_c: B-Galactosidase | Galactose + D-Glucose => LACT + H2O | cytosol | 3.2.1.108, 3.2.1.23 | eco:b0344 or kpnk:BN49_2708 or eco:b3076 | -
rxn02875_c: N-Acetylmuramoyl-Ala amidohydrolase | N-Acetylmuramoyl-Ala + H2O <=> N-Acetyl-D-muramoate + L-Alanine | cytosol | 3.5.1.28 | asm:MOUSESFB_0218 or eco:b2435 or serm:CLM71_15740 or rli:RLO149_c011420 or roc:HF520_02550 or eco:b2817 or cth:Cthe_0605 or jeh:EJN90_06415 or vbr:A6E01_11895 or stj:SALIVA_1009 or eco:b4169 or kzo:NCTC404_02059 | -
rxn31397_c: Methanol Hydrogen Peroxide Oxidoreductase | Methanol + H2O2 => Formaldehyde + 2 H2O | cytosol | 1.11.1.21, 1.11.1.6, 1.11.1.7 | eco:b1732 or eco:b3942 | -
rxn06817_c: (5-L-Glutamyl)-Peptide:Se-Methylselenocysteine 5-Glutamyltransferase | Se-Methylselenocysteine + (5-L-Glutamyl)-peptide <=> 5-L-Glutamyl-Se-methylselenocysteine + Peptide | cytosol | 2.3.2.2 | eco:b3447 | -
rxn31675_c: gamma-glutamyltranspeptidase family protein | Leukotriene C4 + H2O <=> LTD4 + 2-Aminoglutaric acid | cytosol | 2.3.2.2 | eco:b3447 | -
rxn31443_c: Gamma Glutamyl Beta Aminopropiononitrile Amidohydrolase | 2-Aminoglutaric acid + H+ + L-3-Cyanoalanine => gamma-Glutamyl-3-aminopropiononitrile + H2O + CO2 | cytosol | - | eco:b3447 | -
rxn16221_c: CTP:tRNA cytidylyltransferase | tRNA with a 3' cytidine + CTP <=> tRNA with a 3' CC + PPi + H+ | cytosol | 2.7.7.72 | eco:b3056 or bba:Bd1820 | -
rxn16223_c: ATP:tRNA adenylyltransferase | tRNA with a 3' CC + ATP <=> tRNA with a 3' CCA end + PPi + H+ | cytosol | 2.7.7.72 | eco:b3056 or bba:Bd1820 | -
rxn38078_c: Dihydrolipoamide Dehydrogenase | Dihydrolipoamide + NAD <=> Lipoamide + NADH + H+ | cytosol | 1.8.1.4 | ecoo:ECRM13514_0118 | -
rxn30541_c: 3-Methyl-2-Oxobutanoate:Lipoamide Oxidoreductase(Decarboxylating And Acceptor-2-Methylpropanoylating) | H+ + 3-Methyl-2-oxobutanoate + Lipoamide => S-(2-Methylpropionyl)-dihydrolipoamide + CO2 | cytosol | 1.2.4.4 | sta:STHERM_c19760 | -
rxn31250_c: 2-oxoisovalerate dehydrogenase, putative / 3-methyl-2-oxobutanoate dehydrogenase, putative / branched-chain alpha-keto acid dehydrogenase E1 alpha subunit, putative | 2-Oxo-3-methylvalerate + H+ + Lipoamide <=> S-(2-Methylbutanoyl)-dihydrolipoamide + CO2 | cytosol | 1.2.4.4 | sta:STHERM_c19760 | -
rxn38276_c: PYRUVATEDECARB-RXN | Pyruvate + H+ + Lipoamide => S-Acetyldihydrolipoamide + CO2 | cytosol | 1.2.4.1 | eco:b0114 | -
rxn15833_c: 2-dehydro-L-idonate:NADP+ 5-oxidoreductase | 2-Dehydro-D-galactonate + NADP <=> 2,5-diketo-D-gluconate + NADPH + H+ | cytosol | 1.1.1.274 | mim:AKG07_07290 or eco:b3012 or halr:EFA46_003105 | -
rxn06485_c: tRNA-guanine:queuine tRNA-ribosyltransferase | Base Q + tRNA guanine <=> tRNA queuine + Guanine | cytosol | 2.4.2.29 | psf:PSE_3210 or eco:b0406 | -
rxn15724_c: R08125 | Fructoselysine 6-phosphate + H2O <=> D-Lysine + beta-D-Glucose 6-phosphate | cytosol | 3.5.-.- | eco:b3371 | -
rxn15078_c: 6-Phospho-Beta-D-Glucosyl-(1->4)-D-Glucose 6-Phosphoglucohydrolase | cellobiose 6-phoshate + H2O <=> beta-D-Glucose + beta-D-Glucose 6-phosphate | cytosol | 3.2.1.86 | eco:b3721 or eco:b1734 or eco:b2716 or eco:b2901 | -
rxn33497_c: Fructokinase | ATP + D-Fructose <=> ADP + H+ + D-fructose-6-phosphate | cytosol | 2.7.1.1, 2.7.1.4 | eco:b0394 | -
rxn15875_c: acetyl-CoA:phosphinothricin N-acetyltransferase | L-2-Amino-4-(hydroxymethylphosphinyl)butanoate + Acetyl-CoA <=> N-Acetylphinothricin + CoA + H+ | cytosol | 2.3.1.183 | strc:AA958_19955 | -
rxn16581_c: GDP-mannose:D-Glc-beta-(1->4)-Glc-alpha-1-diphospho-ditrans,octacis-undecaprenol 3-alpha-mannosyltransferase | D-Glc-beta-(1->4)-Glc-alpha-1-diphospho-ditrans,octacis-undecaprenol + GDP-mannose <=> GDP + D-Man-alpha-(1->3)-D-Glc-beta-(1->4)-D-Glc-alpha-1-diphospho-ditrans,octacis-undecaprenol | cytosol | 2.4.1.252 | fes:HER31_17020 | -
rxn16580_c: UDP-glucuronate:D-Man-alpha-(1->3)-D-Glc-beta-(1->4)-D-Glc-alpha-1-diphospho-ditrans,octacis-undecaprenol beta-1,2-glucuronyltransferase | D-Man-alpha-(1->3)-D-Glc-beta-(1->4)-D-Glc-alpha-1-diphospho-ditrans,octacis-undecaprenol + UDPglucuronate <=> D-GlcA-beta-(1->2)-D-Man-alpha-(1->3)-D-Glc-beta-(1->4)-D-Glc-alpha-1-diphospho-ditrans,octacis-undecaprenol + UDP | cytosol | 2.4.1.264 | aace:A0U92_11530 | -
rxn35518_c: Aconitate Hydratase, Glyoxysome | Citrate <=> Isocitrate | cytosol | 4.2.1.3 | eco:b0118 or eco:b1276 or eco:b0771 or hyf:DTO96_101282 | -
rxn34191_c: Acylphosphatase | H2O + 1,3-Bisphospho-D-glycerate => 3-Phosphoglycerate + Phosphate + H+ | cytosol | 3.6.1.7 | pecq:AD017_30410 or eco:b0968 | -
rxn31528_c: Protein N6 Octanoyl Lysine Sulfur Sulfurtransferase | 2 S + S-Adenosyl-L-methionine + Protein N6-(octanoyl)lysine <=> L-Methionine + H+ + 5'-Deoxyadenosine + Protein N6-(lipoyl)lysine | cytosol | - | eco:b0628 | -
rxn34775_c: Melibiose Galactohydrolase (Glc-A) | H2O + Melibiose <=> Galactose + ALPHA-D-GLUCOSE | cytosol | - | eco:b4119 | -
rxn06522_c: Monocarboxylic acid amide amidohydrolase | Monocarboxylic acid amide + H2O <=> NH3 + Carboxylic acid | cytosol | 3.5.1.4 | vei:Veis_0353 or lagg:B0E33_10030 | -
rxn03264_c: Atp:L-Selenomethione S-Adenosyltransferase | H2O + ATP + Selenomethionine <=> Se-Adenosylselenomethionine + Phosphate + PPi + H+ | cytosol | 2.5.1.6 | eco:b2942 | -
rxn31792_c: (S)-2-Aceto-2-hydroxybutanoate pyruvate-lyase (carboxylating) | 2-Hydroxyethyl-ThPP + 2-Oxobutyrate <=> TPP + 2-Aceto-2-hydroxybutanoate | cytosol | 2.2.1.6 | eco:b3671 or eok:G2583_0082 or eco:b0077 or msa:Mycsm_04004 or eoi:ECO111_4594 or rub:GBA63_11955 or eco:b3769 or eco:b3670 or edj:ECDH1ME8569_3648 | -
rxn33391_c: 2-Acetolactate pyruvate-lyase (carboxylating) | Pyruvate + 2-Hydroxyethyl-ThPP <=> TPP + ALCTT | cytosol | 2.2.1.6 | eco:b3671 or eok:G2583_0082 or eco:b0077 or msa:Mycsm_04004 or eoi:ECO111_4594 or rub:GBA63_11955 or eco:b3670 or edj:ECDH1ME8569_3648 | -
rxn14132_c: [enzyme]-S-sulfanylcysteine:tRNA-uridine sulfurtransferase(ATP-hydrolysing) | tRNA uridine + C15812 + ATP <=> tRNA containing s2U + C15811 + PPi + AMP | cytosol | 2.8.1.4 | rrd:RradSPS_1358 or eco:b1133 | -
rxn03272_c: 4-Carboxy-4-hydroxy-2-oxoadipate hydro-lyase | 4-Carboxy-4-hydroxy-2-oxoadipate <=> 4-Carboxy-2-oxo-3-hexenedioate + H2O | cytosol | 4.2.1.80 | eco:b0350 or ebw:BWG_0239 | -
rxn15882_c: ATP:N-acetyl-D-glucosamine 1-phosphotransferase | ATP + N-Acetyl-beta-D-glucosamine <=> 2-acetamido-2-deoxy-1-O-phosphonato-alpha-D-glucopyranose + ADP + H+ | cytosol | 2.7.1.162 | eak:EKH55_3306 or mbas:ALGA_0544 | -
rxn16623_c: 4-amino-4-deoxy-alpha-L-arabinopyranosyl ditrans,octacis-undecaprenyl phosphate:KDO2-lipid A 4-amino-4-deoxy-alpha-L-arabinopyranosyltransferase | kdo2-lipid a + Undecaprenyl phosphate alpha-L-Ara4N <=> alpha-Kdo-(2->4)-alpha-Kdo-(2->6)-[4-P-L-Ara4N]-lipid A + (2Z,6Z,10Z,14Z,18Z,22Z,26Z,30Z,34E,38E)-3,7,11,15,19,23,27,31,35,39,43-undecamethyltetratetraconta-2,6,10,14,18,22,26,30,34,38,42-undecaen-1-yl phosphate | cytosol | 2.4.2.43 | eco:b2257 | -
rxn16485_c: UDP-glucose:ditrans,octacis-undecaprenyl-phosphate glucose phosphotransferase | (2Z,6Z,10Z,14Z,18Z,22Z,26Z,30Z,34E,38E)-3,7,11,15,19,23,27,31,35,39,43-undecamethyltetratetraconta-2,6,10,14,18,22,26,30,34,38,42-undecaen-1-yl phosphate + UDP-glucose <=> alpha-D-Glucopyranosyl-diphospho-ditrans,octacis-undecaprenol + UMP | cytosol | 2.7.8.31 | psu:Psesu_2996 | -
rxn22826_c: Undecaprenyl Phosphate-Alpha-L-Ara4N Transferase | Lipid IV(A) + Undecaprenyl phosphate alpha-L-Ara4N <=> Lipid IIA + (2Z,6Z,10Z,14Z,18Z,22Z,26Z,30Z,34E,38E)-3,7,11,15,19,23,27,31,35,39,43-undecamethyltetratetraconta-2,6,10,14,18,22,26,30,34,38,42-undecaen-1-yl phosphate | cytosol | 2.4.2.43 | eco:b2257 | -
rxn22827_c: Undecaprenyl Phosphate-Alpha-L-Ara4N Transferase | kdo2-lipid iva + Undecaprenyl phosphate alpha-L-Ara4N <=> 4'-alpha-L-Ara4N-alpha-KDO-(2->4)-alpha-KDO-(2->6)-lipid IVA + (2Z,6Z,10Z,14Z,18Z,22Z,26Z,30Z,34E,38E)-3,7,11,15,19,23,27,31,35,39,43-undecamethyltetratetraconta-2,6,10,14,18,22,26,30,34,38,42-undecaen-1-yl phosphate | cytosol | 2.4.2.43 | eco:b2257 | -
rxn03282_c: rxn03282 | 5beta-Cholestane-3alpha,7alpha,26-triol + NAD <=> 3alpha,7alpha-Dihydroxy-5beta-cholestan-26-al + NADH + H+ | cytosol | 1.1.1.1 | trb:HB776_05105 | -
rxn21936_c: Os03g0599800 protein | UDP-L-arabinofuranose <=> UDP-L-arabinose | cytosol | 5.4.99.30 | eco:b2036 | -
rxn03372_c: ATP:adenylylsulfate 3'-phosphotransferase | ATP + Adenylylselenate <=> 3'-Phosphoadenylylselenate + ADP + H+ | cytosol | 2.7.1.25 | bju:BJ6T_83700 or rop:ROP_09870 or alus:STSP2_00020 or nio:NITINOP_1277 or eco:b2750 or fpla:A4U99_03100 or apt:APA01_11630 or mai:MICA_2054 or sno:Snov_3279 | -
rxn13976_c: tRNA containing 5-carboxymethylaminomethyl-2-thiouridine:oxygenoxidoreductase | tRNA containing cnm5s2U + H2O + O2 <=> tRNA containing 5-aminomethyl-2-thiouridine + H2O2 + Glyoxalate | cytosol | 1.5.3.- | eco:b2324 | -
rxn14216_c: S-adenosyl-L-methionine:tRNA 5-methylaminomethyl-2-thiouridinemethyltransferase | tRNA containing 5-aminomethyl-2-thiouridine + S-Adenosyl-L-methionine <=> tRNA containing 5-methylaminomethyl-2-thiouridylate + S-Adenosyl-homocysteine + H+ | cytosol | 2.1.1.61 | eco:b2324 | -
rxn11663_c: 4-(phosphonooxy)threonine:NAD oxidoreductase | NAD + 4-(Phosphonooxy)-threonine => NADH + CO2 + 3-Amino-2-oxopropyl phosphate | cytosol | 1.1.1.262 | rhj:HZY79_12550 or eco:b0052 | -
rxn02030_c: Acetaldehyde oxime hydro-lyase | Aldoxime <=> R-CN + H2O | cytosol | 4.99.1.5 | noh:G5V57_16060 | -
rxn31394_c: Udp Glucose Nad 6 Oxidoreductase | H2O + NAD + UDP-glucose => NADH + 4 H+ + UDPglucuronate | cytosol | - | eco:b2028 | -
rxn07241_c: Alpha-D-Glucuronate:N-Acetyl-Beta-D-Galactosaminyl-(1->4)-Beta-D-Glucuronosyl-Proteoglycan 3-Beta-Glucuronosyltransferase | N-Acetyl-beta-D-galactosaminyl-(1->4)-beta-D- glucuronosylproteoglycan + UDPglucuronate <=> beta-D-Glucuronosyl-(1->3)-N-acetyl-beta-D-galactosaminyl-(1->4)- beta-D-glucuronosylproteoglycan + UDP | cytosol | 2.4.1.226 | fbl:Fbal_0446 | -
rxn01684_c: Purine-Nucleoside:Phosphate Ribosyltransferase | Purine + Ribose 1-phosphate => Nebularine + Phosphate | cytosol | 2.4.2.1 | eco:b4384 | -
rxn05048_c: deoxycholoyl-CoA hydrolase | Deoxycholoyl-CoA + H2O => Deoxycholate + CoA + H+ | cytosol | 3.1.2.26 | ag:ACF20987 | -
rxn35355_c: Glucose 6-Phosphate Dehydrogenase (G6P-A) | NADP + 6-O-phosphonato-alpha-D-glucopyranose <=> NADPH + H+ + 6-phospho-D-glucono-1-5-lactone | cytosol | 1.1.1.49 | eco:b1852 | -
rxn31437_c: Nicotinate Nucleotide Pyrophosphate Phosphoribosyltransferase Carboxylating | H+ + 5 PRPP + 3 Quinolinate => 6 PPi + 13 CO + 3 Nicotinate ribonucleotide | cytosol | - | eco:b0109 | -
rxn28381_c: Histidinol dehydrogenase | H2O + 2 NAD + L-Histidinol <=> 2 NADH + 3 H+ + L-Histidine | cytosol | 1.1.1.23 | eco:b2020 | -
rxn31476_c: R05617_c | 37 1-4-Dihydroxy-2-naphthoate + 14 Farnesylfarnesylgeraniol <=> 27 CO2 + 14 PPi + 135 H+ + 47 2dmmq7 | cytosol | - | eoc:CE10_4600 | -
rxn20161_c: Malate Oxidase | O2 + L-Malate => H2O2 + Oxaloacetate | cytosol | 1.1.3.3 | eco:b2210 | -
rxn03431_c: rxn03431 | NA 1986 + Pyrroloquinoline-quinone => PQQH2 + 2-Propyn-1-al | cytosol | 1.1.2.8 | sacg:FDZ84_00605 | -
rxn04140_c: methylamine:oxygen oxidoreductase (deaminating) (copper-containing) | Methanamine + H2O + O2 => NH3 + H2O2 + Formaldehyde | cytosol | 1.4.3.21 | eco:b1386 | -
rxn06741_c: Udp-N-Acetyl-D-Galactosamine:D-Glucuronyl-N-Acetyl-1,3-Beta-D-Galactosaminylproteoglycan Beta-1,4-N-Acetylgalactosaminyltransferase | D-Glucuronyl-N-acetyl-1,3-beta-D-galactosaminylproteoglycan + UDP-N-acetyl-D-galactosamine <=> N-Acetyl-beta-D-galactosaminyl-1,4-beta-D-glucuronyl-N-acetyl-1,3- beta-D-galactosaminylproteoglycan + UDP | cytosol | 2.4.1.175 | fbl:Fbal_0446 | -
rxn01285_c: (R,R)-Tartrate Carboxy-Lyase (D-Glycerate-Forming) | H+ + Tartrate => CO2 + Glycerate | cytosol | 4.1.1.73 | eco:b1800 | -
teichoicacid_rxn: Teichoic acid biosynthesis | N-Acetyl-beta-D-mannosaminyl-1,4-N-acetyl-D- glucosaminyldiphosphoundecaprenol + CDPglycerol => Teichoic acid + CMP | cytosol | - | - | -
GmPos_cellwall: Gram positive cell wall biosynthesis | 1.5 generic peptidoglycan (mass) + 0.05 Teichoic acid => Cell Wall polymer | cytosol | - | - | -
rxn18910_c: Sodium Pump | H2O [extracellular] + 2 K+ [extracellular] + ATP [cytosol] + 3 Na+ [extracellular] <=> ADP [cytosol] + Phosphate [cytosol] + H+ [cytosol] + 2 K+ [cytosol] + 3 Na+ [cytosol] | several | 3.6.3.9, 7.2.2.l | - | -
rxn08295_c: diacylglycerol kinase (n-C14:0) | 1,2-Diacyl-sn-glycerol ditetradecanoyl + ATP <=> ADP + 1,2-ditetradecanoyl-sn-glycerol 3-phosphate | cytosol | 2.7.1.107 | - | -
rxn09124_c: Phospholipase A1 (phosphatidate, n-C14:0) (periplasm) | 1,2-ditetradecanoyl-sn-glycerol 3-phosphate + H2O <=> Myristic acid + 2-tetradecanoyl-sn-glycerol 3-phosphate + H+ | cytosol | 3.1.1.32 | - | -
rxn08818_c: Lysophospholipase L2 (2-acylglycerophosphotidate, n-C14:0) | H2O + 2-tetradecanoyl-sn-glycerol 3-phosphate <=> 2 H+ + Glycerol-3-phosphate + Myristic acid | cytosol | 3.1.1.5 | - | -
rxn08799_c: Lysophospholipase L1 (2-acylglycerophosphotidate, n-C16:0) (periplasm) | 1-hexadecanoyl-sn-glycerol 3-phosphate + H2O <=> 2 H+ + Glycerol-3-phosphate + Palmitate | cytosol | 3.1.1.5 | - | -
rxn09109_c: Phosphatidylglycerol synthase (n-C14:0) | Glycerol-3-phosphate + CDP-1,2-ditetradecanoylglycerol <=> Phosphatidylglycerophosphate ditetradecanoyl + CMP | cytosol | 2.7.8.5 | - | -
lipid_rxn: Lipid composition | 0.005 Diglucosyl-1,2 dimyristoylglycerol + 0.005 Phosphatidylglycerophosphate ditetradecanoyl + 0.005 Phosphatidylglycerophosphate dihexadecanoyl + 0.005 Phosphatidylglycerol dioctadecanoyl + 0.005 Diglucosyl-1,2 dipalmitoylglycerol + 0.005 Monoglucosyl-1,2 dipalmitoylglycerol + 0.005 Monoglucosyl-1,2 dimyristoylglycerol => Lipid | cytosol | - | - | -
rxn09111_c: Phosphatidylglycerol synthase (n-C16:0) | Glycerol-3-phosphate + CDP-1,2-dihexadecanoylglycerol <=> Phosphatidylglycerophosphate dihexadecanoyl + CMP | cytosol | 2.7.8.5 | - | -
rxn08822_c: Lysophospholipase L2 (2-acylglycerophosphotidate, n-C18:0) | H2O + 2-octadecanoyl-sn-glycerol 3-phosphate <=> 2 H+ + Glycerol-3-phosphate + ocdca | cytosol | 3.1.1.5 | - | -
rxn09128_c: Phospholipase A1 (phosphatidate, n-C18:0) (periplasm) | H2O + 1,2-dioctadecanoyl-sn-glycerol 3-phosphate <=> ocdca + 2-octadecanoyl-sn-glycerol 3-phosphate + H+ | cytosol | 3.1.1.32 | - | -
rxn08200_c: CDP-Diacylglycerol pyrophostatase (n-C14:0) | CDP-1,2-ditetradecanoylglycerol + H2O <=> CMP + H+ + 1,2-ditetradecanoyl-sn-glycerol 3-phosphate | cytosol | 3.6.1.26 | - | -
rxn09615_c: mevalonate kinase (gtp) | Mevalonic acid + GTP <=> 5-phosphomevalonate + GDP + H+ | cytosol | - | - | -
rxn10095_c: 4-amino-2-methyl-5-phosphomethylpyrimidine synthetase | H2O + AIR => 2 Formate + 4 H+ + 4-Amino-5-phosphomethyl-2-methylpyrimidine | cytosol | - | - | -
rxn10281_c: myristoyl-UDP-glucosyltransferase (monoglucosyl) | UDP-glucose + 1,2-Diacyl-sn-glycerol ditetradecanoyl <=> Monoglucosyl-1,2 dimyristoylglycerol + UDP | cytosol | - | - | -
rxn10272_c: myristoyl-UDP-glucosyltransferase (diglucosyl) | UDP-glucose + Monoglucosyl-1,2 dimyristoylglycerol <=> UDP + Diglucosyl-1,2 dimyristoylglycerol | cytosol | - | - | -
rxn10280_c: palmitoyl-UDP-glucosyltransferase (monoglucosyl) | 1,2-Diacyl-sn-glycerol dihexadecanoyl + UDP-glucose <=> UDP + Monoglucosyl-1,2 dipalmitoylglycerol | cytosol | - | - | -
rxn10271_c: palmitoyl-UDP-glucosyltransferase (diglucosyl) | Monoglucosyl-1,2 dipalmitoylglycerol + UDP-glucose <=> Diglucosyl-1,2 dipalmitoylglycerol + UDP | cytosol | - | - | -
rxn35958_c: alcohol dehydrogenase [NAD(P)+] | Fenchyl alcohol + NAD + H+ <=> (R)-(+)-Citronellal + NADH | cytosol | 1.1.1.71 | - | -
rxn36480_c: Aldehyde Dehydrogenase [Nad(P)+] | H2O + NAD + (R)-(+)-Citronellal <=> NADH + Decanoate | cytosol | 1.2.1.5 | - | -
dna_rxn: DNA replication | dATP + 0.5 dCTP + TTP + 0.5 dGTP + 4 ATP + H2O => DNA replication + 4 ADP + 4 Phosphate + PPi | cytosol | - | - | -
rxn10211_c: palmitoyl-1-acylglycerol-3-phosphate O-acyltransferase | Palmitoyl-CoA + 1-hexadecanoyl-sn-glycerol 3-phosphate <=> 1,2-dihexadecanoyl-sn-glycerol 3-phosphate + CoA | cytosol | 2.3.1.51 | - | -
rxn08202_c: CDP-Diacylglycerol pyrophostatase (n-C16:0) | CDP-1,2-dihexadecanoylglycerol + H2O <=> CMP + H+ + 1,2-dihexadecanoyl-sn-glycerol 3-phosphate | cytosol | 3.6.1.26 | - | -
rxn34879_c: diacylglycerol kinase (n-C16:0) | ATP + 1,2-Diacyl-sn-glycerol dihexadecanoyl <=> ADP + 1,2-dihexadecanoyl-sn-glycerol 3-phosphate | cytosol | 2.7.1.107 | - | -
peptidoglycan_rxn: Peptidoglycan synthesis | Undecaprenyl-diphospho-N-acetylmuramoyl-(N-acetylglucosamine)-L-alanyl-gamma-D-glutamyl-L-lysyl-D-alanyl-D-alanine + Undecaprenyl-diphospho-N-acetylmuramoyl--N-acetylglucosamine-L-ala-D-glu-meso-2-6-diaminopimeloyl-D-ala-D-ala + 4 ATP + H2O => generic peptidoglycan (mass) + Bactoprenyl diphosphate + 0.5 D-Alanine + 4 ADP + 4 Phosphate | cytosol | - | - | -
rxn38868_c: Deoxycytidine kinase | ATP + Deoxycytidine => H+ + dCMP + dGDP | cytosol | 2.7.1.74 | - | -
rna_rxn: RNA transcription | 0.5 CTP + 0.5 UTP + 2 ATP + 0.5 GTP + H2O => RNA transcription + 2 ADP + 2 Phosphate + PPi | cytosol | - | - | -
rxn14173_c: Nitrite:(acceptor) oxidoreductase | Nitrite + 2 Cytochrome c3+ + H2O <=> 2 Cytochrome c2+ + Nitrate + 3 H+ | cytosol | 1.7.99.4 | eco:b1224 or eco:b1225 or eco:b1468 or elp:P12B_c1661 or eco:b2206 or eco:b1465 or eco:b1467 or eco:b1227 or sec:SCH_1578 | -
rxn33884_c: Cytochrome C Oxidase | O2 + 4 H+ + 4 Cytochrome c2+ <=> 2 H2O + 4 Cytochrome c3+ | cytosol | 1.7.2.1, 1.9.3.1 | hhy:Halhy_4875 | -
rxn34705_c: Acetyl-Coa Carboxylase (Biotin-Dependent) | Carboxybiotin-carboxyl-carrier protein + Acetyl-CoA <=> Malonyl-CoA + Holo-[carboxylase] | cytosol | 6.4.1.2 | eco:b0185 or eco:b2316 | -
rxn09420_c: fatty acid synthase (n-C8:0), lumped reaction | 6 NADPH + Acetyl-CoA + 8 H+ + 3 Malonyl-CoA => octanoate + 2 H2O + 6 NADP + 4 CoA + 3 CO2 | cytosol | - | - | -
rxn09443_c: fatty acid synthase (n-C10:0) | 2 NADPH + 3 H+ + Malonyl-CoA + octanoate => Decanoate + H2O + 2 NADP + CoA + CO2 | cytosol | - | - | -
rxn05291_c: B-Ketoacyl Synthetase (Palmitate, N-C16:0) | 14 NADPH + Acetyl-CoA + 20 H+ + 7 Malonyl-CoA => 6 H2O + 14 NADP + 8 CoA + 7 CO2 + Palmitate | cytosol | - | - | -
rxn05744_c: b-ketoacyl synthetase (n-C14:0) | 12 NADPH + Acetyl-CoA + 17 H+ + 6 Malonyl-CoA => 5 H2O + 12 NADP + 7 CoA + 6 CO2 + Myristic acid | cytosol | - | - | -
rxn10029_c: B-Ketoacyl Synthetase (Octadecanoate) | 16 NADPH + Acetyl-CoA + 23 H+ + 8 Malonyl-CoA => 7 H2O + 16 NADP + 9 CoA + 8 CO2 + ocdca | cytosol | - | - | -
rxn34708_c: biotin carboxylase | ATP + H2CO3 + Holo-[carboxylase] <=> ADP + Phosphate + H+ + Carboxybiotin-carboxyl-carrier protein | cytosol | 6.3.4.14 | eco:b3256 | -
rxn08521_c: Reduced-Riboflavin:Nad+ Oxidoreductase | NADH + 2 H+ + Riboflavin <=> Reduced riboflavin + NAD | cytosol | 1.5.1.30, 1.5.1.41 | eco:b3844 | -
rxn03976_c: reduced-riboflavin:NADP+ oxidoreductase | Reduced riboflavin + NADP <=> NADPH + 2 H+ + Riboflavin | cytosol | 1.5.1.30, 1.5.1.41 | eco:b3844 | -
cofactor_rxn: Cofactor Pool | 0.005 Mn2+ + 0.005 Na+ + 0.005 Ca2+ + 0.005 K+ + 0.005 BIOT + 0.005 PAN + 0.005 Pyridoxol + 0.005 Folate + 0.005 Nicotinamide + 0.005 ABEE + 0.005 Riboflavin + 0.005 Thiamin + 0.005 Co2+ + 0.005 Mg + 0.005 Fe2+ + 0.005 Cl- + 0.005 Acetyl-CoA + 0.0005 CoA + 0.0005 FAD + 0.005 NAD + 0.005 NADH + 0.005 NADP + 0.005 NADPH + 0.005 ATP + 0.005 ADP + 0.5 Phosphate + 0.005 PPi + 0.005 GTP + 0.005 GDP => Cofactor Pool | cytosol | - | - | -
rxn08224_c: cardiolipin hydrolase (periplasm, n-C18:0) | cardiolipin tetraoctadecanoyl + H2O <=> 1,2-dioctadecanoyl-sn-glycerol 3-phosphate + Phosphatidylglycerol dioctadecanoyl | cytosol | - | - | -
rxn08231_c: cardiolipin synthase (periplasmic, n-C18:0) | 2 Phosphatidylglycerol dioctadecanoyl <=> Glycerol + cardiolipin tetraoctadecanoyl | cytosol | - | - | -